A KEGG organism pathway
Organism: Erythrobacter sp. JK5 (Prokaryotes > Bacteria > Alphaproteobacteria > Erythrobacter)
Projected from a reference pathway through KEGG orthologs, so not all of it need apply to this organism.

[Reaction sequence 1]
1. Pyruvate => (S)-2-Acetolactate. (S)-2-Acetolactate + CO2 <=> 2 Pyruvate (R00226, EC 2.2.1.6). Catalysed by acetolactate synthase I/II/III large subunit: KDC96_02370, ilvB (KDC96_05520), KDC96_07135; acetolactate synthase I/III small subunit: ilvN (KDC96_05525).
2. (S)-2-Acetolactate <=> 3-Hydroxy-3-methyl-2-oxobutanoic acid (R05071, EC 1.1.1.86). Catalysed by ketol-acid reductoisomerase: ilvC (KDC96_05530).
3. 3-Hydroxy-3-methyl-2-oxobutanoic acid <=> (R)-2,3-Dihydroxy-3-methylbutanoate. (R)-2,3-Dihydroxy-3-methylbutanoate + NADP+ <=> 3-Hydroxy-3-methyl-2-oxobutanoic acid + NADPH + H+ (R04440, EC 1.1.1.86). Catalysed by ketol-acid reductoisomerase: ilvC.
* Alternative to steps 2-3: (S)-2-Acetolactate => (R)-2,3-Dihydroxy-3-methylbutanoate. (R)-2,3-Dihydroxy-3-methylbutanoate + NADP+ <=> (S)-2-Acetolactate + NADPH + H+ (R04439, EC 1.1.1.86). Catalysed by ketol-acid reductoisomerase: ilvC.
4. (R)-2,3-Dihydroxy-3-methylbutanoate => 3-Methyl-2-oxobutanoic acid. (R)-2,3-Dihydroxy-3-methylbutanoate <=> 3-Methyl-2-oxobutanoic acid + H2O (R04441, EC 4.2.1.9). Catalysed by dihydroxy-acid dehydratase: ilvD (KDC96_04100).
5. 3-Methyl-2-oxobutanoic acid => L-Valine. L-Valine + 2-Oxoglutarate <=> 3-Methyl-2-oxobutanoic acid + L-Glutamate (R01214, EC 2.6.1.42). Catalysed by branched-chain amino acid aminotransferase: KDC96_02685, KDC96_04780.
6. New starting compound: 2-Oxobutanoate => (S)-2-Aceto-2-hydroxybutanoate. Pyruvate + 2-Oxobutanoate <=> (S)-2-Aceto-2-hydroxybutanoate + CO2 (R08648, EC 2.2.1.6). Catalysed by acetolactate synthase I/II/III large subunit: KDC96_02370, ilvB, KDC96_07135; acetolactate synthase I/III small subunit: ilvN.
7. (S)-2-Aceto-2-hydroxybutanoate <=> (R)-3-Hydroxy-3-methyl-2-oxopentanoate (R05069, EC 1.1.1.86). Catalysed by ketol-acid reductoisomerase: ilvC.
8. (R)-3-Hydroxy-3-methyl-2-oxopentanoate <=> (R)-2,3-Dihydroxy-3-methylpentanoate. (R)-2,3-Dihydroxy-3-methylpentanoate + NADP+ <=> (R)-3-Hydroxy-3-methyl-2-oxopentanoate + NADPH + H+ (R05068, EC 1.1.1.86). Catalysed by ketol-acid reductoisomerase: ilvC.
9. (R)-2,3-Dihydroxy-3-methylpentanoate => (S)-3-Methyl-2-oxopentanoic acid. (R)-2,3-Dihydroxy-3-methylpentanoate <=> (S)-3-Methyl-2-oxopentanoic acid + H2O (R05070, EC 4.2.1.9). Catalysed by dihydroxy-acid dehydratase: ilvD.
10. (S)-3-Methyl-2-oxopentanoic acid => L-Isoleucine. L-Isoleucine + 2-Oxoglutarate <=> (S)-3-Methyl-2-oxopentanoic acid + L-Glutamate (R02199, EC 2.6.1.42). Catalysed by branched-chain amino acid aminotransferase: KDC96_02685, KDC96_04780.

[Reaction sequence 2]
1. 3-Methyl-2-oxobutanoic acid + Acetyl-CoA => alpha-Isopropylmalate. alpha-Isopropylmalate + CoA <=> Acetyl-CoA + 3-Methyl-2-oxobutanoic acid + H2O (R01213, EC 2.3.3.13). Catalysed by 2-isopropylmalate synthase: leuA (KDC96_05555).
2. alpha-Isopropylmalate <=> (2R,3S)-3-Isopropylmalate. alpha-Isopropylmalate <=> 2-Isopropylmaleate + H2O (R03968, EC 4.2.1.33). Catalysed by 3-isopropylmalate/(R)-2-methylmalate dehydratase large subunit: leuC (KDC96_01220), KDC96_11360; 3-isopropylmalate/(R)-2-methylmalate dehydratase small subunit: leuD (KDC96_01205), leuD (KDC96_11365). Then: (2R,3S)-3-Isopropylmalate <=> 2-Isopropylmaleate + H2O (R04001, EC 4.2.1.33). Catalysed by 3-isopropylmalate/(R)-2-methylmalate dehydratase large subunit: leuC, KDC96_11360; 3-isopropylmalate/(R)-2-methylmalate dehydratase small subunit: leuD.
3. (2R,3S)-3-Isopropylmalate => 4-Methyl-2-oxopentanoate. (2R,3S)-3-Isopropylmalate + NAD+ <=> (2S)-2-Isopropyl-3-oxosuccinate + NADH + H+ (R04426, EC 1.1.1.85). Catalysed by 3-isopropylmalate dehydrogenase: leuB (KDC96_02730). Then: 4-Methyl-2-oxopentanoate + CO2 <=> (2S)-2-Isopropyl-3-oxosuccinate (R01652). Non-enzymatic.

[Reaction sequence 3 (genes listed for only part of it)]
1. Pyruvate => (R)-2-Methylmalate. Reaction R07399. No gene is listed for this step.
2. (R)-2-Methylmalate => 2-Methylmaleate. (R)-2-Methylmalate <=> 2-Methylmaleate + H2O (R03896, EC 4.2.1.35). Catalysed by 3-isopropylmalate/(R)-2-methylmalate dehydratase large subunit: leuC, KDC96_11360; 3-isopropylmalate/(R)-2-methylmalate dehydratase small subunit: leuD.
3. 2-Methylmaleate => D-erythro-3-Methylmalate. 2-Methylmaleate + H2O <=> D-erythro-3-Methylmalate (R03898, EC 4.2.1.35). Catalysed by 3-isopropylmalate/(R)-2-methylmalate dehydratase large subunit: leuC, KDC96_11360; 3-isopropylmalate/(R)-2-methylmalate dehydratase small subunit: leuD.
4. D-erythro-3-Methylmalate => 2-Oxobutanoate. 2-Oxobutanoate + CO2 + NADH + H+ <=> D-erythro-3-Methylmalate + NAD+ (R00994, EC 1.1.1.85). Catalysed by 3-isopropylmalate dehydrogenase: leuB.

[Further reactions]
* L-Threonine => 2-Oxobutanoate. L-Threonine <=> 2-Oxobutanoate + Ammonia (R00996, EC 4.3.1.19). Catalysed by threonine dehydratase: KDC96_06325, KDC96_09000.
* 3-Methyl-2-oxobutanoic acid => L-Valine. L-Valine + H2O + NAD+ <=> 3-Methyl-2-oxobutanoic acid + Ammonia + NADH + H+ (R01434, EC 1.4.1.9). Catalysed by leucine dehydrogenase: KDC96_07220.
* (S)-3-Methyl-2-oxopentanoic acid => L-Isoleucine. L-Isoleucine + NAD+ + H2O <=> (S)-3-Methyl-2-oxopentanoic acid + Ammonia + NADH + H+ (R02196, EC 1.4.1.9). Catalysed by leucine dehydrogenase: KDC96_07220.
* L-Leucine <=> 4-Methyl-2-oxopentanoate. L-Leucine + H2O + NAD+ <=> 4-Methyl-2-oxopentanoate + Ammonia + NADH + H+ (R01088, EC 1.4.1.9). Catalysed by leucine dehydrogenase: KDC96_07220.
* L-Leucine <=> 4-Methyl-2-oxopentanoate. L-Leucine + 2-Oxoglutarate <=> 4-Methyl-2-oxopentanoate + L-Glutamate (R01090, EC 2.6.1.42). Catalysed by branched-chain amino acid aminotransferase: KDC96_02685, KDC96_04780.

Name of this pathway: Valine, leucine and isoleucine biosynthesis - Erythrobacter sp. JK5
KEGG pathway eryt00290
Class: Metabolism > Amino acid metabolism

[Modules complete in this genome]
* Valine/isoleucine biosynthesis, pyruvate => valine / 2-oxobutanoate => isoleucine (M00019)
* Isoleucine biosynthesis, threonine => 2-oxobutanoate => isoleucine (M00570)
* Leucine biosynthesis, 2-oxoisovalerate => 2-oxoisocaproate (M00432)
